One subsystem of lane121s003968_megahit (franciscozorrilla/soil_auxo), a genome-scale metabolic model of an organism or community that the file does not name: 91 reactions and 1 gene.
The model file names no subsystems; reactions are grouped by the subsystem or pathway that their identifiers have in BiGG, VMH, KEGG or MetaCyc, so a group may be only a fragment of its pathway.

reaction | equation | compartment | EC | gene rule | PMID
23cAMP transport via diffusion (extracellular to periplasm) | 2',3'-Cyclic AMP [extracellular space] <=> 2',3'-Cyclic AMP [periplasm] | several | - | - | -
23cCMP transport via diffusion (extracellular to periplasm) | 2',3'-Cyclic CMP [extracellular space] <=> 2',3'-Cyclic CMP [periplasm] | several | - | - | -
23cGMP transport via diffusion (extracellular to periplasm) | 2',3'-Cyclic GMP [extracellular space] <=> 2',3'-Cyclic GMP [periplasm] | several | - | - | -
23cUMP transport via diffusion (extracellular to periplasm) | 2',3'-Cyclic UMP [extracellular space] <=> 2',3'-Cyclic UMP [periplasm] | several | - | - | -
LalaDgluMdap (tripeptide) transport via diffusion (extracellular to periplasm) | L-alanine-D-glutamate-meso-2,6-diaminoheptanedioate [extracellular space] <=> L-alanine-D-glutamate-meso-2,6-diaminoheptanedioate [periplasm] | several | - | - | -
Acetoacetate transport via diffusion (extracellular to periplasm) | Acetoacetate [extracellular space] <=> Acetoacetate [periplasm] | several | - | - | -
N-Acetyl-D-glucosamine transport via diffusion (extracellular to periplasm) | N-Acetyl-D-glucosamine [extracellular space] <=> N-Acetyl-D-glucosamine [periplasm] | several | - | - | -
Acetate transport via diffusion (extracellular to periplasm) | Acetate [extracellular space] <=> Acetate [periplasm] | several | - | k141_189_flag_1_multi_289_9910_len_386611_17 | -
L-alanine transport via diffusion (extracellular to periplasm) | L-Alanine [extracellular space] <=> L-Alanine [periplasm] | several | - | - | -
GlcNAc-anhMurNAc transport via diffusion (extracellular to periplasm) | N-Acetyl-D-glucosamine(anhydrous)N-Acetylmuramic acid [extracellular space] <=> N-Acetyl-D-glucosamine(anhydrous)N-Acetylmuramic acid [periplasm] | several | - | - | -
Arsenite transport via diffusion (extracellular to periplasm) | Arsenite [extracellular space] <=> Arsenite [periplasm] | several | - | - | -
L-aspartate transport via diffusion (extracellular to periplasm) | L-Aspartate [extracellular space] <=> L-Aspartate [periplasm] | several | - | - | -
Beta-alanine transport via diffusion (extracellular to periplasm) | Beta-Alanine [extracellular space] <=> Beta-Alanine [periplasm] | several | - | - | -
Butanesulfonate transport via diffusion (extracellular to periplasm) | Butanesulfonate [extracellular space] <=> Butanesulfonate [periplasm] | several | - | k141_189_flag_1_multi_289_9910_len_386611_17 | -
Butyrate transport via diffusion (extracellular to periplasm) | Butyrate (n-C4:0) [extracellular space] <=> Butyrate (n-C4:0) [periplasm] | several | - | k141_189_flag_1_multi_289_9910_len_386611_17 | -
Calcium (Ca+2) transport via diffusion (extracellular to periplasm) | Calcium [extracellular space] <=> Calcium [periplasm] | several | 3.6.3.8 | k141_189_flag_1_multi_289_9910_len_386611_17 | -
Cadmium (Cd+2) transport via diffusion (extracellular to periplasm) | Cadmium [extracellular space] <=> Cadmium [periplasm] | several | - | k141_189_flag_1_multi_289_9910_len_386611_17 | -
Chloride (Cl-1) transport via diffusion (extracellular to periplasm) | Chloride [extracellular space] <=> Chloride [periplasm] | several | - | k141_189_flag_1_multi_289_9910_len_386611_17 | -
CO2 transport via diffusion (extracellular to periplasm) | CO2 [extracellular space] <=> CO2 [periplasm] | several | - | k141_189_flag_1_multi_289_9910_len_386611_17 (can also be spontaneous) | -
Cobalt (Co+2) transport via diffusion (extracellular to periplasm) | Co2+ [extracellular space] <=> Co2+ [periplasm] | several | - | k141_189_flag_1_multi_289_9910_len_386611_17 | -
Copper (Cu+2) transport via diffusion (extracellular to periplasm) | Copper [extracellular space] <=> Copper [periplasm] | several | - | k141_189_flag_1_multi_289_9910_len_386611_17 | -
Copper (Cu+1) transport via diffusion (extracellular to periplasm) | Cu+ [extracellular space] <=> Cu+ [periplasm] | several | - | k141_189_flag_1_multi_289_9910_len_386611_17 | -
Cyanide transport via diffusion (extracellular to periplasm) | Hydrogen cyanide [extracellular space] <=> Hydrogen cyanide [periplasm] | several | - | - | -
Decanoate transport via diffusion (extracellular to periplasm) | Decanoate (n-C10:0) [extracellular space] <=> Decanoate (n-C10:0) [periplasm] | several | - | - | -
D-serine transport via diffusion (extracellular to periplasm) | D-Serine [extracellular space] <=> D-Serine [periplasm] | several | - | - | -
D-lactate transport via diffusion (extracellular to periplasm) | D-Lactate [extracellular space] <=> D-Lactate [periplasm] | several | - | - | -
Ethanesulfonate transport via diffusion (extracellular to periplasm) | Ethanesulfonate [extracellular space] <=> Ethanesulfonate [periplasm] | several | - | k141_189_flag_1_multi_289_9910_len_386611_17 | -
Ethanol transport via diffusion (extracellular to periplasm) | Ethanol [extracellular space] <=> Ethanol [periplasm] | several | - | k141_189_flag_1_multi_289_9910_len_386611_17 | -
Iron (II) transport via diffusion (extracellular to periplasm) | Fe2+ [extracellular space] <=> Fe2+ [periplasm] | several | - | k141_189_flag_1_multi_289_9910_len_386611_17 | -
Iron (III) transport via diffusion (extracellular to periplasm) | Iron (Fe3+) [extracellular space] <=> Iron (Fe3+) [periplasm] | several | - | k141_189_flag_1_multi_289_9910_len_386611_17 | -
Formate transport via diffusion (extracellular to periplasm) | Formate [extracellular space] <=> Formate [periplasm] | several | - | k141_189_flag_1_multi_289_9910_len_386611_17 | -
Glycero-3-phosphocholine transport via diffusion (extracellular to periplasm) | Sn-Glycero-3-phosphocholine [extracellular space] <=> Sn-Glycero-3-phosphocholine [periplasm] | several | - | - | -
Glycero-3-phosphoethanolamine transport via diffusion (extracellular to periplasm) | Sn-Glycero-3-phosphoethanolamine [extracellular space] <=> Sn-Glycero-3-phosphoethanolamine [periplasm] | several | - | - | -
Glycerophoglycerol transport via diffusion (extracellular to periplasm) | Glycerophosphoglycerol [extracellular space] <=> Glycerophosphoglycerol [periplasm] | several | - | - | -
D-glucuronat transport via diffusion (extracellular to periplasm) | D-Glucuronate [extracellular space] <=> D-Glucuronate [periplasm] | several | - | k141_189_flag_1_multi_289_9910_len_386611_17 | -
L-glutamine transport via diffusion (extracellular to periplasm) | L-Glutamine [extracellular space] <=> L-Glutamine [periplasm] | several | - | - | -
L-glutamate transport via diffusion (extracellular to periplasm) | L-Glutamate [extracellular space] <=> L-Glutamate [periplasm] | several | - | - | -
Glycine betaine transport via diffusion (extracellular to periplasm) | Glycine betaine [extracellular space] <=> Glycine betaine [periplasm] | several | - | - | -
Glycerol-3-phosphate transport via diffusion (extracellular to periplasm) | Glycerol 3-phosphate [extracellular space] <=> Glycerol 3-phosphate [periplasm] | several | - | - | -
Glycolate transport via diffusion (extracellular to periplasm) | Glycolate [extracellular space] <=> Glycolate [periplasm] | several | - | - | -
Glycerol transport via diffusion (extracellular to periplasm) | Glycerol [extracellular space] <=> Glycerol [periplasm] | several | - | k141_189_flag_1_multi_289_9910_len_386611_17 | -
Guanosine transport via diffusion (extracellular to periplasm) | Guanosine [extracellular space] <=> Guanosine [periplasm] | several | - | - | -
H2O transport via diffusion (extracellular to periplasm) | H2O [extracellular space] <=> H2O [periplasm] | several | - | k141_189_flag_1_multi_289_9910_len_386611_17 (can also be spontaneous) | -
Hydrogen transport via diffusion (extracellular to periplasm) | Hydrogen [extracellular space] <=> Hydrogen [periplasm] | several | - | k141_189_flag_1_multi_289_9910_len_386611_17 | -
Mercury (Hg+2) transport via diffusion (extracellular to periplasm) | Mercury charged 2 [extracellular space] <=> Mercury charged 2 [periplasm] | several | - | - | -
Hexanoate transport via diffusion (extracellular to periplasm) | Hexanoate (n-C6:0) [extracellular space] <=> Hexanoate (n-C6:0) [periplasm] | several | - | - | -
Hypoxanthine transport via diffusion (extracellular to periplasm) | Hypoxanthine [extracellular space] <=> Hypoxanthine [periplasm] | several | - | k141_189_flag_1_multi_289_9910_len_386611_17 | -
Proton transport via diffusion (extracellular to periplasm) | H+ [extracellular space] <=> H+ [periplasm] | several | - | k141_189_flag_1_multi_289_9910_len_386611_17 | -
L-isoleucine transport via diffusion (extracellular to periplasm) | L-Isoleucine [extracellular space] <=> L-Isoleucine [periplasm] | several | - | k141_189_flag_1_multi_289_9910_len_386611_17 | -
Isethionate transport via diffusion (extracellular to periplasm) | Isethionic acid [extracellular space] <=> Isethionic acid [periplasm] | several | - | k141_189_flag_1_multi_289_9910_len_386611_17 | -
Potassium transport via diffusion (extracellular to periplasm) | Potassium [extracellular space] <=> Potassium [periplasm] | several | - | k141_189_flag_1_multi_289_9910_len_386611_17 | -
L-alanyl-L-glutamate transport via diffusion (extracellular to periplasm) | L-alanine-L-glutamate [extracellular space] <=> L-alanine-L-glutamate [periplasm] | several | - | - | -
L-leucine transport via diffusion (extracellular to periplasm) | L-Leucine [extracellular space] <=> L-Leucine [periplasm] | several | - | k141_189_flag_1_multi_289_9910_len_386611_17 | -
L-lysine transport via diffusion (extracellular to periplasm) | L-Lysine [extracellular space] <=> L-Lysine [periplasm] | several | - | k141_189_flag_1_multi_289_9910_len_386611_17 | -
L-lactate transport via diffusion (extracellular to periplasm) | L-Lactate [extracellular space] <=> L-Lactate [periplasm] | several | - | - | -
Methanol transport via diffusion (extracellular to periplasm) | Methanol [extracellular space] <=> Methanol [periplasm] | several | - | k141_189_flag_1_multi_289_9910_len_386611_17 (can also be spontaneous) | -
L-methionine transport via diffusion (extracellular to periplasm) | L-Methionine [extracellular space] <=> L-Methionine [periplasm] | several | - | - | -
Magnesium (Mg+2) transport via diffusion (extracellular to periplasm) | Magnesium [extracellular space] <=> Magnesium [periplasm] | several | - | k141_189_flag_1_multi_289_9910_len_386611_17 | -
Manganese (Mn+2) transport via diffusion (extracellular to periplasm) | Manganese [extracellular space] <=> Manganese [periplasm] | several | - | k141_189_flag_1_multi_289_9910_len_386611_17 | -
Molybdate transport via diffusion (extracellular to periplasm) | Molybdate [extracellular space] <=> Molybdate [periplasm] | several | - | k141_189_flag_1_multi_289_9910_len_386611_17 | -
Methanesulfonate transport via diffusion (extracellular to periplasm) | Methanesulfonate [extracellular space] <=> Methanesulfonate [periplasm] | several | - | k141_189_flag_1_multi_289_9910_len_386611_17 | -
Sodium transport via diffusion (extracellular to periplasm) | Sodium [extracellular space] <=> Sodium [periplasm] | several | - | k141_189_flag_1_multi_289_9910_len_386611_17 | -
Ammonia transport via diffusion (extracellular to periplasm) | Ammonium [extracellular space] <=> Ammonium [periplasm] | several | - | k141_189_flag_1_multi_289_9910_len_386611_17 (can also be spontaneous) | -
Nickel transport via diffusion (extracellular to periplasm) | Nickel [extracellular space] <=> Nickel [periplasm] | several | - | k141_189_flag_1_multi_289_9910_len_386611_17 | -
NMN transport via diffusion (extracellular to periplasm) | NMN [extracellular space] <=> NMN [periplasm] | several | - | - | -
Nitrite transport via diffusion (extracellular to periplasm) | Nitrite [extracellular space] <=> Nitrite [periplasm] | several | - | k141_189_flag_1_multi_289_9910_len_386611_17 | -
Nitrate transport via diffusion (extracellular to periplasm) | Nitrate [extracellular space] <=> Nitrate [periplasm] | several | - | k141_189_flag_1_multi_289_9910_len_386611_17 | -
Oxygen transport via diffusion (extracellular to periplasm) | O2 [extracellular space] <=> O2 [periplasm] | several | - | none (spontaneous) | -
Octanoate transport via diffusion (extracellular to periplasm) | Octanoate (n-C8:0) [extracellular space] <=> Octanoate (n-C8:0) [periplasm] | several | - | - | -
Phosphate transport via diffusion (extracellular to periplasm) | Phosphate [extracellular space] <=> Phosphate [periplasm] | several | - | k141_189_flag_1_multi_289_9910_len_386611_17 | -
Pantothenate transport via diffusion (extracellular to periplasm) | (R)-Pantothenate [extracellular space] <=> (R)-Pantothenate [periplasm] | several | - | - | -
Propionate transport via diffusion | Propionate (n-C3:0) [extracellular space] <=> Propionate (n-C3:0) [periplasm] | several | - | k141_189_flag_1_multi_289_9910_len_386611_17 | -
L-Prolinylglycine transport via diffusion (extracellular to periplasm) | L-Prolinylglycine [extracellular space] <=> L-Prolinylglycine [periplasm] | several | - | - | -
Putrescine transport via diffusion (extracellular to periplasm) | Putrescine [extracellular space] <=> Putrescine [periplasm] | several | - | - | -
Pyruvate transport via diffusion (extracellular to periplasm) | Pyruvate [extracellular space] <=> Pyruvate [periplasm] | several | - | k141_189_flag_1_multi_289_9910_len_386611_17 | -
Ribose transport via diffusion (extracellular to periplasm) | D-Ribose [extracellular space] <=> D-Ribose [periplasm] | several | - | - | -
Selenate transport via diffusion (extracellular to periplasm) | Selenate [extracellular space] <=> Selenate [periplasm] | several | - | - | -
L-serine transport via diffusion (extracellular to periplasm) | L-Serine [extracellular space] <=> L-Serine [periplasm] | several | - | - | -
Selenite transport via diffusion (extracellular to periplasm) | Selenite [extracellular space] <=> Selenite [periplasm] | several | - | - | -
Sulfite transport via diffusion (extracellular to periplasm) | Sulfite [extracellular space] <=> Sulfite [periplasm] | several | - | k141_189_flag_1_multi_289_9910_len_386611_17 | -
Sulfate transport via diffusion (extracellular to periplasm) | Sulfate [extracellular space] <=> Sulfate [periplasm] | several | - | k141_189_flag_1_multi_289_9910_len_386611_17 | -
Sulfoaceate transport via diffusion (extracellular to periplasm) | Sulfoacetate [extracellular space] <=> Sulfoacetate [periplasm] | several | - | k141_189_flag_1_multi_289_9910_len_386611_17 | -
Taurine transport via diffusion (extracellular to periplasm) | Taurine [extracellular space] <=> Taurine [periplasm] | several | - | k141_189_flag_1_multi_289_9910_len_386611_17 | -
Thiocyanate transport via diffusion (extracellular to periplasm) | Thiocyanate [extracellular space] <=> Thiocyanate [periplasm] | several | - | - | -
Thymidine transport via diffusion (extracellular to periplasm) | Thymidine [extracellular space] <=> Thymidine [periplasm] | several | - | - | -
Thiamine transport via diffusion (extracellular to periplasm) | Thiamin [extracellular space] <=> Thiamin [periplasm] | several | - | - | -
L-threonine transport via diffusion (extracellular to periplasm) | L-Threonine [extracellular space] <=> L-Threonine [periplasm] | several | - | - | -
Thiosulfate transport via diffusion (extracellular to periplasm) | Thiosulfate [extracellular space] <=> Thiosulfate [periplasm] | several | - | k141_189_flag_1_multi_289_9910_len_386611_17 | -
L-valine transport via diffusion (extracellular to periplasm) | L-Valine [extracellular space] <=> L-Valine [periplasm] | several | - | k141_189_flag_1_multi_289_9910_len_386611_17 | -
D-xylose transport via diffusion (extracellular to periplasm) | D-Xylose [extracellular space] <=> D-Xylose [periplasm] | several | - | - | -
Zinc (Zn+2) transport via diffusion (extracellular to periplasm) | Zinc [extracellular space] <=> Zinc [periplasm] | several | - | k141_189_flag_1_multi_289_9910_len_386611_17 | -

Subsystem: Transport, Outer Membrane Porin